Gut microbiome atlas model msp_0108: Glycerolipid metabolism
Organism: Enterobacter hormaechei (metagenomic species pangenome msp_0108)
14 reactions.
The model file names no subsystems; reactions are grouped by the subsystem or pathway that their identifiers have in BiGG, VMH, KEGG or MetaCyc, so a group may be only a fragment of its pathway.

1. ATP:glycerone phosphotransferase (rxn00744), EC 2.7.1.29
   ATP + Glycerone → ADP + Glycerone-phosphate  (cytosol)

2. Glycerol:NAD+ oxidoreductase (rxn00762), EC 1.1.1.6
   NADH + H+ + Glycerone → NAD + Glycerol  (cytosol)

3. ATP:glycerol 3-phosphotransferase (rxn00615), EC 2.7.1.30
   ATP + Glycerol → ADP + Glycerol-3-phosphate  (cytosol)

4. acyl-CoA:sn-glycerol-3-phosphate 1-O-acyltransferase (rxn05901), EC 2.3.1.15
   Glycerol-3-phosphate + Acyl-CoA → CoA + 1-Acyl-sn-glycerol 3-phosphate  (cytosol)

5. 1-acylglycerol-3-phosphate O-acyltransferase (rxn06140), EC 2.3.1.51
   1-Acyl-sn-glycerol 3-phosphate + Acyl-CoA → CoA + 1,2-diacyl-sn-glycerol 3-phosphate  (cytosol)

6. Glycerol:NAD+ oxidoreductase (rxn00763), EC 1.1.1.1, 1.1.1.2, 1.1.1.21, 1.1.1.72
   NADH + H+ + D-Glyceraldehyde → NAD + Glycerol  (cytosol)

7. Glycerol:NADP+ oxidoreductase (rxn00765), EC 1.1.1.1, 1.1.1.2, 1.1.1.21, 1.1.1.72
   NADPH + H+ + D-Glyceraldehyde → NADP + Glycerol  (cytosol)

8. D-Glyceraldehyde:NAD+ oxidoreductase (rxn01286), EC 1.2.1.3
   H2O + NAD + D-Glyceraldehyde → NADH + 2 H+ + Glycerate  (cytosol)

9. propane-1,3-diol:NAD+ 1-oxidoreductase (rxn02235), EC 1.1.1.202
   NADH + H+ + 3-Hydroxypropanal → NAD + 1,3-Propanediol  (cytosol)

10. Phosphatidylglycerol:membrane-derived-oligosaccharide-D-glucose (rxn06850), EC 2.7.8.20
   Phosphatidylglycerol + Diglucosyl-diacylglycerol ⇌ 1,2-Diacyl-sn-glycerol + Glycerophosphoglycoglycerolipid  (cytosol)

11. ATP:1,2-diacylglycerol 3-phosphotransferase (rxn06139), EC 2.7.1.107
   ATP + 1,2-Diacyl-sn-glycerol → ADP + 1,2-diacyl-sn-glycerol 3-phosphate  (cytosol)

12. 1,2-Diacyl-sn-glycerol acylhydrolase (rxn06217), EC 3.1.1.3, 3.1.1.79
   H2O + 1,2-Diacyl-sn-glycerol → Carboxylic acid + H+ + Glyceride  (cytosol)

13. Glycerol-ester acylhydrolase (rxn00983), EC 3.1.1.23, 3.1.1.79
   H2O + Glyceride → Carboxylic acid + H+ + Glycerol  (cytosol)

14. Digalactosyl-diacylglycerol galactohydrolase (rxn11609), EC 3.2.1.22
   H2O + DGDG → Galactose + MGDG  (cytosol)